One subsystem of Path2Models BMID000000140861, a genome-scale metabolic model of Synechocystis sp. PCC 6803 substr. GT-I: 6 reactions and 4 genes.
The model assigns no subsystems; reactions are grouped by the KEGG pathway of their KEGG reaction, so a group may be only a fragment of its pathway. Arrows are two-way because the pipeline did not curate directions.

1. R07771, EC 2.7.7.63
   AMP + a [lipoyl-carrier protein] N6-lipoyl-L-lysine <-> lipoyl-AMP(1-) + apoprotein  (intracellular)
   Genes: SYNGTI_1553
   KEGG R07771

2. ATP:lipoate adenylyltransferase, EC 2.7.7.63
   H(+) + lipoate + ATP <-> diphosphate(3-) + lipoyl-AMP(1-)  (intracellular)
   Genes: SYNGTI_1553
   KEGG R07770

3. lipoyl-[acp]:protein N6-lipoyltransferase, EC 2.3.1.181
   holo-[acyl-carrier protein] + a [lipoyl-carrier protein] N6-lipoyl-L-lysine <-> Lipoyl-[acp] + apoprotein  (intracellular)
   Genes: SYNGTI_2051
   KEGG R07769

4. octanoyl-[acp]:sulfur sulfurtransferase, EC 2.8.1.8
   2 5'-deoxyadenosine + 2 L-methionine zwitterion + Lipoyl-[acp] <-> 2 S-adenosyl-L-methionine + 2 a sulfur acceptor + octanoyl-[acyl-carrier protein]  (intracellular)
   Genes: SYNGTI_0423 or SYNGTI_1038
   KEGG R07768

5. protein N6-(octanoyl)lysine:sulfur sulfurtransferase, EC 2.8.1.8
   2 5'-deoxyadenosine + 2 L-methionine zwitterion + a [lipoyl-carrier protein] N6-lipoyl-L-lysine <-> 2 S-adenosyl-L-methionine + Protein N6-(octanoyl)lysine + 2 a sulfur acceptor  (intracellular)
   Genes: SYNGTI_0423 or SYNGTI_1038
   KEGG R07767

6. octanoyl-[acp]:protein N6-octanoyltransferase, EC 2.3.1.181
   apoprotein + octanoyl-[acyl-carrier protein] <-> Protein N6-(octanoyl)lysine + holo-[acyl-carrier protein]  (intracellular)
   Genes: SYNGTI_2051
   KEGG R07766

Subsystem: Lipoic acid metabolism